Path2Models BMID000000142379: Lysine degradation
Organism: Pan paniscus
24 reactions and 54 genes.
The model assigns no subsystems; reactions are grouped by the KEGG pathway of their KEGG reaction, so a group may be only a fragment of its pathway. Arrows are two-way because the pipeline did not curate directions.

reaction | equation | compartment | EC | gene rule | PMID
(S)-3-Hydroxybutanoyl-CoA hydro-lyase | H2O + crotonoyl-CoA(4-) <=> (S)-3-hydroxybutanoyl-CoA(4-) | intracellular | 4.2.1.-, 4.2.1.116, 4.2.1.17, 4.2.1.55 | HADHA or EHHADH or ECHS1 | -
(S)-3-Hydroxybutanoyl-CoA:NAD+ oxidoreductase | H(+) + NADH(2-) + acetoacetyl-CoA(4-) <=> (S)-3-hydroxybutanoyl-CoA(4-) + NAD(+) | intracellular | 1.1.1.157, 1.1.1.211, 1.1.1.35 | EHHADH or HADH | -
4-Trimethylammoniobutanal:NAD+ 1-oxidoreductase | H2O + NAD(+) + 4-trimethylammoniobutanal <=> 2 H(+) + NADH(2-) + 4-(trimethylammonio)butanoate | intracellular | 1.2.1.3, 1.2.1.47 | ALDH9A1 or ALDH3A2 or ALDH2 or ALDH7A1 or ALDH1B1 | -
4-Trimethylammoniobutanoate,2-oxoglutarate:oxygen oxidoreductase (3-hydroxylating) | CO(2) + succinate(2-) + carnitine <=> 2-oxoglutarate + dioxygen + 4-(trimethylammonio)butanoate | intracellular | 1.14.11.1 | BBOX1 | -
L-2-aminoadipate:2-oxoglutarate aminotransferase | 2-oxoglutarate + L-2-aminoadipate <=> 2-oxoadipate(2-) + L-glutamate | intracellular | 2.6.1.39 | AADAT | -
2-Oxoadipate:lipoamde 2-oxidoreductase(decarboxylating and acceptor-succinylating) | 2 H(+) + 2-oxoadipate(2-) + Enzyme N6-(lipoyl)lysine <=> CO(2) + [Dihydrolipoyllysine-residue succinyltransferase] S-glutaryldihydrolipoyllysine | intracellular | 1.2.4.2 | OGDHL or OGDH | -
Glutaryl-CoA:dihydrolipoamide S-succinyltransferase | dihydrolipoylprotein + glutaryl-CoA(5-) <=> CoA + [Dihydrolipoyllysine-residue succinyltransferase] S-glutaryldihydrolipoyllysine | intracellular | 2.3.1.61 | DLST | -
N6,N6,N6-Trimethyl-L-lysine,2-oxoglutarate:oxygen oxidoreductase (3-hydroxylating) | CO(2) + succinate(2-) + 3-hydroxy-N(6),N(6),N(6)-trimethyl-L-lysine zwitterion <=> N(6),N(6),N(6)-trimethyl-L-lysine + 2-oxoglutarate + dioxygen | intracellular | 1.14.11.8 | TMLHE | -
N6-(L-1,3-Dicarboxypropyl)-L-lysine:NADP+ oxidoreductase (L-lysine-forming) | H2O + L-saccharopine + NADP(+) <=> H(+) + 2-oxoglutarate + NADPH + L-lysinium(1+) | intracellular | 1.5.1.7, 1.5.1.8 | AASS | -
Protein lysine,2-oxoglutarate:oxygen oxidoreductase (5-hydroxylating) | CO(2) + H2O + succinate(2-) + a [procollagen]-5-hydroxy-L-lysine <=> 2-oxoglutarate + dioxygen + Protein lysine | intracellular | 1.14.11.4 | PLOD3 or PLOD2 or PLOD1 | -
N6-(L-1,3-Dicarboxypropyl)-L-lysine:NAD+ oxidoreductase (L-lysine-forming) | H2O + L-saccharopine + NAD(+) <=> H(+) + NADH(2-) + 2-oxoglutarate + L-lysinium(1+) | intracellular | 1.5.1.7 | AASS | -
N6-(L-1,3-Dicarboxypropyl)-L-lysine:NAD+ oxidoreductase | H2O + L-saccharopine + NAD(+) <=> H(+) + NADH(2-) + allysine zwitterion + L-glutamate | intracellular | 1.5.1.9 | AASS | -
L-2-Aminoadipate-6-semialdehyde:NAD+ 6-oxidoreductase | H2O + allysine zwitterion + NAD(+) <=> 2 H(+) + NADH(2-) + L-2-aminoadipate | intracellular | 1.2.1.-, 1.2.1.31 | ALDH7A1 | -
L-2-Aminoadipate-6-semialdehyde:NADP+ 6-oxidoreductase | H2O + allysine zwitterion + NADP(+) <=> 2 H(+) + L-2-aminoadipate + NADPH | intracellular | 1.2.1.31 | ALDH7A1 | -
Butanoyl-CoA:(acceptor) 2,3-oxidoreductase | H(+) + NADH(2-) + crotonoyl-CoA(4-) <=> butanoyl-CoA + NAD(+) | intracellular | 1.3.1.44, 1.3.8.1, 1.3.99.2 | ACADS or ACOX3 or ACOX1 or ACADM or ACADSB | -
N6-(L-1,3-Dicarboxypropyl)-L-lysine:NADP+ oxidoreductase | H2O + L-saccharopine + NADP(+) <=> H(+) + allysine zwitterion + NADPH + L-glutamate | intracellular | 1.5.1.10, 1.5.1.9 | AASS | -
L-Pipecolate:oxygen 1,6-oxidoreductase | H(+) + hydrogen peroxide + L-1-piperideine-6-carboxylate <=> dioxygen + L-pipecolate | intracellular | 1.5.3.7 | PIPOX | -
L-Pipecolate:(acceptor) 1,6-oxidoreductase | H(+) + FADH2 + L-1-piperideine-6-carboxylate <=> L-pipecolate + FAD | intracellular | 1.5.99.3 | PIPOX | -
R03875 | H(+) + S-adenosyl-L-homocysteine + Protein N6-methyl-L-lysine <=> S-adenosyl-L-methionine + Protein lysine | intracellular | 2.1.1.43, 2.1.1.59, 2.1.1.60 | EHMT1 or DOT1L or SETDB1 or SETD1A or SUV39H1 or LOC100978154 or KMT2B or ASH1L or SETD7 or SUV39H2 or KMT2E or KMT5C or KMT2A or LOC100986203 or KMT5A or SETDB2 or NSD3 or EHMT2 or NSD1 or KMT2C or SETD2 or NSD2 or KMT5B or KMT2D | -
S-adenosyl-L-methionine:cytochrome-c-L-lysine N6-methyltransferase | S-adenosyl-L-homocysteine + protein N6,N6-dimethyl-L-lysine <=> S-adenosyl-L-methionine + Protein N6-methyl-L-lysine | intracellular | 2.1.1.43, 2.1.1.59, 2.1.1.60 | EHMT1 or DOT1L or SETDB1 or SETD1A or SUV39H1 or LOC100978154 or KMT2B or ASH1L or SETD7 or SUV39H2 or KMT2E or KMT5C or KMT2A or LOC100986203 or KMT5A or SETDB2 or NSD3 or EHMT2 or NSD1 or KMT2C or SETD2 or NSD2 or KMT5B or KMT2D | -
S-adenosyl-L-methionine:cytochrome-c-L-lysine N6-methyltransferase | S-adenosyl-L-homocysteine + Protein N6,N6,N6-trimethyl-L-lysine <=> S-adenosyl-L-methionine + protein N6,N6-dimethyl-L-lysine | intracellular | 2.1.1.43, 2.1.1.59, 2.1.1.60 | EHMT1 or DOT1L or SETDB1 or SETD1A or SUV39H1 or LOC100978154 or KMT2B or ASH1L or SETD7 or SUV39H2 or KMT2E or KMT5C or KMT2A or LOC100986203 or KMT5A or SETDB2 or NSD3 or EHMT2 or NSD1 or KMT2C or SETD2 or NSD2 or KMT5B or KMT2D | -
Glutaryl-CoA:(acceptor) 2,3-oxidoreductase (decarboxylating) | CO(2) + crotonoyl-CoA(4-) + a reduced electron-transfer flavoprotein <=> Electron-transferring flavoprotein + glutaryl-CoA(5-) | intracellular | 1.3.8.6, 1.3.99.7 | GCDH | -
Acetyl-CoA:acetyl-CoA C-acetyltransferase | CoA + acetoacetyl-CoA(4-) <=> 2 acetyl-CoA(4-) | intracellular | 2.3.1.16, 2.3.1.9 | ACAT1 or ACAT2 | -
UDPgalactose:procollagen-5-hydroxy-L-lysine D-galactosyltransferase | H(+) + UDP + procollagen 5-(D-galactosyloxy)-L-lysine <=> UDP-alpha-D-galactose + a [procollagen]-5-hydroxy-L-lysine | intracellular | 2.4.1.50 | PLOD3 or COLGALT1 or COLGALT2 | -

Genes: EHHADH, HADH, HADHA, ECHS1, ACAT1, ACAT2, AADAT, AASS, BBOX1, ALDH9A1, ALDH3A2, ALDH2, ALDH7A1, ALDH1B1, TMLHE, EHMT1, DOT1L, SETDB1, SETD1A, SUV39H1, LOC100978154, KMT2B, ASH1L, SETD7, SUV39H2, KMT2E, KMT5C, KMT2A, LOC100986203, KMT5A, SETDB2, NSD3, EHMT2, NSD1, KMT2C, SETD2, NSD2, KMT5B, KMT2D, PLOD3, COLGALT1, COLGALT2, PLOD2, PLOD1, OGDHL, OGDH, GCDH, PIPOX, DLST, ACADS, ACOX3, ACOX1, ACADM, ACADSB